A KEGG organism pathway
Organism: Campylobacter lari CCUG 22395 (Prokaryotes > Bacteria > Campylobacterota > Campylobacter)
The steps and any description are KEGG's general ones. This genome's genes are matched to them by orthology.

Reactions:
* L-Tyrosine <=> 3-(4-Hydroxyphenyl)pyruvate. L-Tyrosine + 2-Oxoglutarate <=> 3-(4-Hydroxyphenyl)pyruvate + L-Glutamate (R00734, EC 2.6.1.1, 2.6.1.9). Catalysed by aspartate aminotransferase: aspB (UPTC4110_0592); histidinol-phosphate aminotransferase: hisC (UPTC4110_1332).

The pathway described above: Tyrosine metabolism - Campylobacter lari CCUG 22395
KEGG pathway clq00350
Class: Metabolism > Amino acid metabolism
